AGORA 1.03 Bifidobacterium scardovii JCM 12489 = DSM 13734: NAD metabolism
Organism: Bifidobacterium scardovii JCM 12489 = DSM 13734
14 reactions and 11 genes.

reaction | equation | compartment | EC | gene rule | PMID
NAD Kinase | ATP + NAD+ => ADP + H+ + NADP+ | cytosol | 2.7.1.23 | g.239975.CDS.110 | -
NAD kinase (dTTP) | dTTP + NAD+ => dTDP + H+ + NADP+ | cytosol | 2.7.1.23 | g.239975.CDS.110 | -
NAD Nucleosidase | H2O + NAD+ => ADPribose + H+ + Nicotinamide | cytosol | 3.2.2.5, 3.2.2.6, 3.5.1.- | - | -
nicotinamidase | H2O + Nicotinamide => Nicotinate + Ammonium | cytosol | 3.5.1.19 | g.239975.CDS.1095 | -
NAPRTase | H+ + Nicotinate + 5-Phospho-alpha-D-ribose 1-diphosphate => Nicotinate D-ribonucleotide + Diphosphate | cytosol | 2.4.2.11 | g.239975.CDS.2140 | -
Nicotinate-Nucleotide Adenylyltransferase | ATP + H+ + Nicotinate D-ribonucleotide => Deamino-NAD+ + Diphosphate | cytosol | 2.7.7.1, 2.7.7.18 | g.239975.CDS.811 or g.239975.CDS.811 | -
NAD synthase (nh3) | ATP + Deamino-NAD+ + Ammonium => AMP + H+ + NAD+ + Diphosphate | cytosol | 6.3.1.5, 6.3.5.1 | g.239975.CDS.302 | -
NAD Synthase (Glutamine-Hydrolysing) | ATP + Deamino-NAD+ + L-glutamine + H2O => AMP + L-glutamate(1-) + H+ + NAD+ + Diphosphate | cytosol | 6.3.5.1 | g.239975.CDS.302 | -
Nicotinate-nucleotide dimethylbenzimidazole phosphoribosyltransferase | 5,6-Dimethylbenzimidazole + Nicotinate D-ribonucleotide => N1-(5-Phospho-alpha-D-ribosyl)-5,6-dimethylbenzimidazole + H+ + Nicotinate | cytosol | 2.4.2.21 | unknown gene | -
nicotinamide-nucleotide adenylyltransferase | ATP + H+ + NMN => NAD+ + Diphosphate | cytosol | 2.7.7.1, 2.7.7.18 | g.239975.CDS.92 or g.239975.CDS.811 | -
NMN phosphatase | ADP + H+ + NMN => ATP + N-Ribosylnicotinamide | cytosol | - | g.239975.CDS.92 or g.239975.CDS.585 | -
Nicotinate-Nucleotide Diphosphorylase (Carboxylating) | 2 H+ + 5-Phospho-alpha-D-ribose 1-diphosphate + quinolinate(2-) => CO2 + Nicotinate D-ribonucleotide + Diphosphate | cytosol | 2.4.2.19 | g.239975.CDS.1582 | -
NAD(P) transhydrogenase (B-specific) | NAD+ + NADPH <=> NADH + NADP+ | cytosol | - | (g.239975.CDS.1442 or g.239975.CDS.1042) or g.239975.CDS.1745 | -
NAD(P) transhydrogenase | 2 H+ [extracellular space] + NADH [cytosol] + NADP+ [cytosol] => 2 H+ [cytosol] + NAD+ [cytosol] + NADPH [cytosol] | several | 1.6.1.1 | (g.239975.CDS.1042 or g.239975.CDS.1442) and g.239975.CDS.1745 | -

Genes: g.239975.CDS.110, g.239975.CDS.302, g.239975.CDS.2140, g.239975.CDS.92, g.239975.CDS.811, g.239975.CDS.585, g.239975.CDS.1095, g.239975.CDS.1582, g.239975.CDS.1442, g.239975.CDS.1042, g.239975.CDS.1745